One subsystem of AGORA2 Streptococcus agalactiae LMG 15081, a genome-scale metabolic model of Streptococcus agalactiae LMG 15081, version 2.01: 3 reactions and 2 genes.

1. Dimethylallyltranstransferase, EC 2.5.1.1
   Dimethylallyl diphosphate + Isopentenyl diphosphate => Geranyl diphosphate + Diphosphate  (cytosol)
   Genes: SAG0081_RS120130 and unknown genes
   Rhea 22411; KEGG R01658; MetaNetX MNXR97512

2. Geranyltranstransferase, EC 2.5.1.10
   Geranyl diphosphate + Isopentenyl diphosphate => Farnesyl diphosphate + Diphosphate  (cytosol)
   Genes: (SAG0081_RS120130 and unknown genes or SAG0081_RS120130
   Rhea 19364; KEGG R02003; MetaNetX MNXR99634

3. Farnesyltranstransferase (Trans, Trans, Cis-Geranylgeranyl Diphosphate-Generating), EC 2.5.1.-
   Farnesyl diphosphate + Isopentenyl diphosphate => Diphosphate + trans,trans,cis-Geranylgeranyl diphosphate  (cytosol)
   Genes: SAG0081_RS111205
   MetaNetX MNXR99666

Subsystem: Cholesterol metabolism